Pathway: Nucleotide metabolism - Methylobacterium durans
KEGG pathway mets01232
Organism: Methylobacterium durans (Prokaryotes > Bacteria > Alphaproteobacteria > Methylobacterium)
Genes are placed on KEGG's reference pathway by orthology. The organism may not use every step.
Class: Pathway map

Guanine ribonucleotide biosynthesis, IMP => GDP,GTP (module M00050, complete in this genome):
1) IMP => Xanthosine 5'-phosphate. IMP + NAD+ + H2O <=> Xanthosine 5'-phosphate + NADH + H+ (R01130, EC 1.1.1.205). Catalysed by IMP dehydrogenase: DK389_04365.
2) Xanthosine 5'-phosphate => GMP. ATP + Xanthosine 5'-phosphate + Ammonia <=> AMP + Diphosphate + GMP (R01230, EC 6.3.5.2). Catalysed by GMP synthase (glutamine-hydrolysing): DK389_18035, DK389_26690. Alternatively: ATP + Xanthosine 5'-phosphate + L-Glutamine + H2O <=> AMP + Diphosphate + GMP + L-Glutamate (R01231, EC 6.3.5.2). Catalysed by GMP synthase (glutamine-hydrolysing): DK389_18035, DK389_26690.
3) GMP <=> GDP. ATP + GMP <=> ADP + GDP (R00332, EC 2.7.4.8). Catalysed by guanylate kinase: DK389_01140.
4) GDP <=> GTP. ATP + GDP <=> ADP + GTP (R00330, EC 2.7.4.6). Catalysed by nucleoside-diphosphate kinase: DK389_20435.

Pyrimidine ribonucleotide biosynthesis, UMP => UDP/UTP,CDP/CTP (module M00052, complete in this genome):
1) UMP <=> UDP. ATP + UMP <=> ADP + UDP (R00158, EC 2.7.4.22). Catalysed by uridylate kinase: DK389_16650.
2) UDP <=> UTP. ATP + UDP <=> ADP + UTP (R00156, EC 2.7.4.6). Catalysed by nucleoside-diphosphate kinase: DK389_20435.
3) UTP => CTP. ATP + UTP + Ammonia <=> ADP + Orthophosphate + CTP (R00571, EC 6.3.4.2). Catalysed by CTP synthase: DK389_16795. Alternatively: ATP + UTP + L-Glutamine + H2O <=> ADP + Orthophosphate + CTP + L-Glutamate (R00573, EC 6.3.4.2). Catalysed by CTP synthase: DK389_16795.
4) CTP <=> CDP. ATP + CDP <=> ADP + CTP (R00570, EC 2.7.4.6). Catalysed by nucleoside-diphosphate kinase: DK389_20435.

Adenine ribonucleotide degradation, AMP => Urate (module M00958, complete in this genome):
1) AMP => IMP. Reaction R00181. No gene is listed for this step.
2) IMP => Inosine. IMP + H2O <=> Inosine + Orthophosphate (R01126, EC 3.1.3.5). Catalysed by 5'-nucleotidase / UDP-sugar diphosphatase: DK389_10855.
3) From the substrate of step 1: AMP => Adenosine. AMP + H2O <=> Adenosine + Orthophosphate (R00183, EC 3.1.3.5). Catalysed by 5'-nucleotidase / UDP-sugar diphosphatase: DK389_10855.
4) Adenosine => Inosine. Adenosine + H2O <=> Inosine + Ammonia (R01560, EC 3.5.4.4). Catalysed by purine-nucleoside/S-methyl-5'-thioadenosine phosphorylase / adenosine deaminase: pgeF (DK389_31515).
5) Inosine <=> Hypoxanthine. Inosine + Orthophosphate <=> Hypoxanthine + alpha-D-Ribose 1-phosphate (R01863, EC 2.4.2.1). Catalysed by purine-nucleoside/S-methyl-5'-thioadenosine phosphorylase / adenosine deaminase: pgeF.
6) Hypoxanthine => Xanthine. Hypoxanthine + NAD+ + H2O <=> Xanthine + NADH + H+ (R01768, EC 1.17.1.4). Catalysed by xanthine dehydrogenase YagR molybdenum-binding subunit: DK389_01925, DK389_24445, DK389_26535; xanthine dehydrogenase YagS FAD-binding subunit: DK389_01920, DK389_10470, DK389_26540; xanthine dehydrogenase YagT iron-sulfur-binding subunit: DK389_10465, DK389_26545.
7) Xanthine => Urate. Xanthine + NAD+ + H2O <=> Urate + NADH + H+ (R02103, EC 1.17.1.4). Catalysed by xanthine dehydrogenase YagR molybdenum-binding subunit: DK389_01925, DK389_24445, DK389_26535; xanthine dehydrogenase YagS FAD-binding subunit: DK389_01920, DK389_10470, DK389_26540; xanthine dehydrogenase YagT iron-sulfur-binding subunit: DK389_10465, DK389_26545.

Guanine ribonucleotide degradation, GMP => Urate (module M00959, complete in this genome):
1) GMP => Guanosine. GMP + H2O <=> Guanosine + Orthophosphate (R01227, EC 3.1.3.5). Catalysed by 5'-nucleotidase / UDP-sugar diphosphatase: DK389_10855.
2) Guanosine <=> Guanine. Guanosine + Orthophosphate <=> Guanine + alpha-D-Ribose 1-phosphate (R02147, EC 2.4.2.1). Catalysed by purine-nucleoside/S-methyl-5'-thioadenosine phosphorylase / adenosine deaminase: pgeF.
3) Guanine => Xanthine. Guanine + H2O <=> Xanthine + Ammonia (R01676, EC 3.5.4.3). Catalysed by guanine deaminase: DK389_03750.
4) Xanthine => Urate. Reaction R02103 (DK389_01925, DK389_24445, DK389_26535, DK389_01920, DK389_10470, DK389_26540, DK389_10465, DK389_26545), as in step 7 of module M00958.

Deoxyribonucleotide biosynthesis, ADP/GDP/CDP/UDP => dATP/dGTP/dCTP/dUTP (module M00053, partly present):
1) ADP => dADP. dADP + Thioredoxin disulfide + H2O <=> Thioredoxin + ADP (R02017, EC 1.17.4.1). Catalysed by ribonucleoside-diphosphate reductase alpha chain: DK389_04935.
2) dADP <=> dATP. ATP + dADP <=> ADP + dATP (R01137, EC 2.7.4.6). Catalysed by nucleoside-diphosphate kinase: DK389_20435.
3) New starting compound: GDP => dGDP. dGDP + Thioredoxin disulfide + H2O <=> GDP + Thioredoxin (R02019, EC 1.17.4.1). Catalysed by ribonucleoside-diphosphate reductase alpha chain: DK389_04935.
4) dGDP <=> dGTP. ATP + dGDP <=> ADP + dGTP (R01857, EC 2.7.4.6). Catalysed by nucleoside-diphosphate kinase: DK389_20435.
5) New starting compound: CDP => dCDP. dCDP + Thioredoxin disulfide + H2O <=> Thioredoxin + CDP (R02024, EC 1.17.4.1). Catalysed by ribonucleoside-diphosphate reductase alpha chain: DK389_04935.
6) dCDP <=> dCTP. ATP + dCDP <=> ADP + dCTP (R02326, EC 2.7.4.6). Catalysed by nucleoside-diphosphate kinase: DK389_20435.
7) New starting compound: UDP <=> dUDP. dUDP + Thioredoxin disulfide + H2O <=> Thioredoxin + UDP (R02018, EC 1.17.4.1). Catalysed by ribonucleoside-diphosphate reductase alpha chain: DK389_04935.
8) dUDP <=> dUTP. ATP + dUDP <=> ADP + dUTP (R02331, EC 2.7.4.6). Catalysed by nucleoside-diphosphate kinase: DK389_20435.

Pyrimidine deoxyribonucleotide biosynthesis, UDP => dTTP (module M00938, partly present):
1) UDP <=> dUDP. Reaction R02018 (DK389_04935), as in step 7 of module M00053.
2) dUDP <=> dUTP. Reaction R02331 (DK389_20435), as in step 8 of module M00053.
3) dUTP => dUMP. dUTP + H2O <=> dUMP + Diphosphate (R02100, EC 3.6.1.23). Catalysed by dUTP diphosphatase: DK389_07475.
4) dUMP => dTMP. dUMP + 5,10-Methylenetetrahydrofolate <=> Dihydrofolate + dTMP (R02101, EC 2.1.1.45). Catalysed by thymidylate synthase: DK389_17070.
5) dTMP => dTDP. Reaction R02094. No gene is listed for this step.
6) dTDP <=> dTTP. ATP + dTDP <=> ADP + dTTP (R02093, EC 2.7.4.6). Catalysed by nucleoside-diphosphate kinase: DK389_20435.

Adenine ribonucleotide biosynthesis, IMP => ADP,ATP (module M00049, partly present):
1) IMP => N6-(1,2-Dicarboxyethyl)-AMP. GTP + IMP + L-Aspartate <=> GDP + Orthophosphate + N6-(1,2-Dicarboxyethyl)-AMP (R01135, EC 6.3.4.4). Catalysed by adenylosuccinate synthase: DK389_06545.
2) N6-(1,2-Dicarboxyethyl)-AMP => AMP. N6-(1,2-Dicarboxyethyl)-AMP <=> Fumarate + AMP (R01083, EC 4.3.2.2). Catalysed by adenylosuccinate lyase: DK389_06520.
3) AMP <=> ADP. Reaction R00127 or R00333. No gene is listed for this step.
4) ADP <=> ATP. ATP + NDP <=> ADP + Nucleoside triphosphate (R00331, EC 2.7.4.6). Catalysed by nucleoside-diphosphate kinase: DK389_20435.

Further reactions:
* AMP => Adenine. AMP + H2O <=> Adenine + D-Ribose 5-phosphate (R00182, EC 3.2.2.4). Catalysed by AMP nucleosidase: DK389_00090, DK389_31800.
* Adenine <=> AMP. AMP + Diphosphate <=> Adenine + 5-Phospho-alpha-D-ribose 1-diphosphate (R00190, EC 2.4.2.7). Catalysed by adenine phosphoribosyltransferase: DK389_18500.
* Hypoxanthine => IMP. IMP + Diphosphate <=> Hypoxanthine + 5-Phospho-alpha-D-ribose 1-diphosphate (R01132, EC 2.4.2.8). Catalysed by hypoxanthine phosphoribosyltransferase: hpt (DK389_11520).
* dGTP => Deoxyguanosine. dGTP + H2O <=> Deoxyguanosine + Triphosphate (R01856, EC 3.1.5.1). Catalysed by dGTPase: DK389_21410, DK389_29365.
* dGMP => Deoxyguanosine. dGMP + H2O <=> Deoxyguanosine + Orthophosphate (R01968, EC 3.1.3.5, 3.1.3.89). Catalysed by 5'-nucleotidase: DK389_20135; 5'-nucleotidase / UDP-sugar diphosphatase: DK389_10855.
* Guanine => GMP. GMP + Diphosphate <=> Guanine + 5-Phospho-alpha-D-ribose 1-diphosphate (R01229, EC 2.4.2.8). Catalysed by hypoxanthine phosphoribosyltransferase: hpt.
* dGMP <=> dGDP. ATP + dGMP <=> ADP + dGDP (R02090, EC 2.7.4.8). Catalysed by guanylate kinase: DK389_01140.
* Cytosine => Uracil. Cytosine + H2O <=> Uracil + Ammonia (R00974, EC 3.5.4.1). Catalysed by cytosine/creatinine deaminase: DK389_23485, DK389_24305.
* Uracil => UMP. UMP + Diphosphate <=> Uracil + 5-Phospho-alpha-D-ribose 1-diphosphate (R00966, EC 2.4.2.9). Catalysed by uracil phosphoribosyltransferase: DK389_15665.
* UMP => Uridine. UMP + H2O <=> Uridine + Orthophosphate (R00963, EC 3.1.3.5). Catalysed by 5'-nucleotidase / UDP-sugar diphosphatase: DK389_10855.
* CMP => Cytidine. CMP + H2O <=> Cytidine + Orthophosphate (R00511, EC 3.1.3.5). Catalysed by 5'-nucleotidase / UDP-sugar diphosphatase: DK389_10855.
* CMP <=> CDP. ATP + CMP <=> ADP + CDP (R00512, EC 2.7.4.25). Catalysed by CMP/dCMP kinase: DK389_18660.
* Cytidine => Uridine. Cytidine + H2O <=> Uridine + Ammonia (R01878, EC 3.5.4.5). Catalysed by cytidine deaminase: DK389_07065.
* dUMP => Deoxyuridine. dUMP + H2O <=> Deoxyuridine + Orthophosphate (R02102, EC 3.1.3.5, 3.1.3.89). Catalysed by 5'-nucleotidase: DK389_20135; 5'-nucleotidase / UDP-sugar diphosphatase: DK389_10855.
* dCMP => Deoxycytidine. dCMP + H2O <=> Deoxycytidine + Orthophosphate (R01664, EC 3.1.3.5, 3.1.3.89). Catalysed by 5'-nucleotidase: DK389_20135; 5'-nucleotidase / UDP-sugar diphosphatase: DK389_10855.
* dCMP <=> dCDP. ATP + dCMP <=> ADP + dCDP (R01665, EC 2.7.4.25). Catalysed by CMP/dCMP kinase: DK389_18660.
* Deoxycytidine => Deoxyuridine. Deoxycytidine + H2O <=> Deoxyuridine + Ammonia (R02485, EC 3.5.4.5). Catalysed by cytidine deaminase: DK389_07065.
* dCTP => dUTP. dCTP + H2O <=> dUTP + Ammonia (R02325, EC 3.5.4.13). Catalysed by dCTP deaminase: DK389_29800.
* dTMP => Thymidine. dTMP + H2O <=> Thymidine + Orthophosphate (R01569, EC 3.1.3.5, 3.1.3.89). Catalysed by 5'-nucleotidase: DK389_20135; 5'-nucleotidase / UDP-sugar diphosphatase: DK389_10855.
* Thymidine <=> Thymine. Thymidine + Orthophosphate <=> Thymine + 2-Deoxy-D-ribose 1-phosphate (R01570, EC 2.4.2.4). Catalysed by thymidine phosphorylase: deoA (DK389_07080).
* dTTP => dTMP. dTTP + H2O <=> dTMP + Diphosphate (R11323, EC 3.6.1.9, 3.6.1.-). Catalysed by nucleoside triphosphate diphosphatase: DK389_27260; nucleoside triphosphate pyrophosphatase: DK389_02960.
* Adenosine <=> Adenine. Adenosine + Orthophosphate <=> Adenine + alpha-D-Ribose 1-phosphate (R01561, EC 2.4.2.1). Catalysed by purine-nucleoside/S-methyl-5'-thioadenosine phosphorylase / adenosine deaminase: pgeF.
* Xanthine => Xanthosine 5'-phosphate. Xanthosine 5'-phosphate + Diphosphate <=> Xanthine + 5-Phospho-alpha-D-ribose 1-diphosphate (R02142, EC 2.4.2.8). Catalysed by hypoxanthine phosphoribosyltransferase: hpt.
* Xanthosine 5'-phosphate => Xanthosine. Xanthosine 5'-phosphate + H2O <=> Xanthosine + Orthophosphate (R02719, EC 3.1.3.5). Catalysed by 5'-nucleotidase / UDP-sugar diphosphatase: DK389_10855.
* ATP => AMP. ATP + H2O <=> AMP + Diphosphate (R00087, EC 3.6.1.9). Catalysed by nucleoside triphosphate diphosphatase: DK389_27260.
* GTP => GMP. GTP + H2O <=> GMP + Diphosphate (R00426, EC 3.6.1.9). Catalysed by nucleoside triphosphate diphosphatase: DK389_27260.
* UTP => UMP. UTP + H2O <=> UMP + Diphosphate (R00662, EC 3.6.1.9, 3.6.1.-). Catalysed by nucleoside triphosphate diphosphatase: DK389_27260; nucleoside triphosphate pyrophosphatase: DK389_02960.
* CTP => CMP. CTP + H2O <=> CMP + Diphosphate (R00515, EC 3.6.1.9, 3.6.1.-). Catalysed by nucleoside triphosphate diphosphatase: DK389_27260; nucleoside triphosphate pyrophosphatase: DK389_02960.
* XTP => Xanthosine 5'-phosphate. XTP + H2O <=> Xanthosine 5'-phosphate + Diphosphate (R02720, EC 3.6.1.66). Catalysed by XTP/dITP diphosphohydrolase: rdgB (DK389_01345).
* dIDP <=> dITP. ATP + dIDP <=> ADP + dITP (R03530, EC 2.7.4.6). Catalysed by nucleoside-diphosphate kinase: DK389_20435.
* dITP => 2'-Deoxyinosine 5'-phosphate. dITP + H2O <=> 2'-Deoxyinosine 5'-phosphate + Diphosphate (R03531, EC 3.6.1.66). Catalysed by XTP/dITP diphosphohydrolase: rdgB.
* 2'-Deoxyinosine 5'-phosphate => Deoxyinosine. 2'-Deoxyinosine 5'-phosphate + H2O <=> Deoxyinosine + Orthophosphate (R12958, EC 3.1.3.5, 3.1.3.89). Catalysed by 5'-nucleotidase: DK389_20135; 5'-nucleotidase / UDP-sugar diphosphatase: DK389_10855.
* IDP <=> ITP. ATP + IDP <=> ADP + ITP (R00722, EC 2.7.4.6). Catalysed by nucleoside-diphosphate kinase: DK389_20435.
* dAMP => Deoxyadenosine. dAMP + H2O <=> Deoxyadenosine + Orthophosphate (R02088, EC 3.1.3.5, 3.1.3.89). Catalysed by 5'-nucleotidase: DK389_20135; 5'-nucleotidase / UDP-sugar diphosphatase: DK389_10855.

Modules complete in this genome:
* Guanine ribonucleotide biosynthesis, IMP => GDP,GTP (M00050)
* Pyrimidine ribonucleotide biosynthesis, UMP => UDP/UTP,CDP/CTP (M00052)
* Guanine ribonucleotide degradation, GMP => Urate (M00959)
* Adenine ribonucleotide degradation, AMP => Urate (M00958)
